Generated by homology with MetaCyc database (JunGeng/Microbiota-D3): N-acetyl-D-galactosamine degradation
Organism: Edwardsiella tarda
4 reactions and 7 genes.

1. N-acetylgalactosamine-6-phosphate deacetylase;N-acetylglucosamine-6-phosphate deacetylase (3.5.1.80-RXN), EC 3.5.1.25
   N-acetyl-D-galactosamine 6-phosphate + H2O => acetate + D-Galactosamine 6-phosphate  (system)
   Genes: WP_005288743.1
   Rhea 18150; KEGG R05168

2. D-galactosamine-6-phosphate deaminase/isomerase (RXN-13548)
   D-Galactosamine 6-phosphate + H2O => ammonium + D-tagatofuranose 6-phosphate  (system)
   Genes: WP_005282779.1 or K8O98_RS13930 [WP_005288758.1]
   Evidence: PMID 22711537
   Rhea 47681

3. 6-phosphotagatose kinase;D-tagatose-6-phosphate kinase (TAGAKIN-RXN), EC 2.7.1.144
   ATP + D-tagatofuranose 6-phosphate => ADP + H+ + D-tagatofuranose 1,6-bisphosphate  (system)
   Genes: pfkA [WP_005290977.1]
   Rhea 12421; KEGG R03236

4. tagatose-1,6-bisphosphate aldolase;D-tagatose-1,6-bisphosphate aldolase;D-tagatose-1,6-diphosphate aldolase (TAGAALDOL-RXN), EC 4.1.2.40
   D-tagatofuranose 1,6-bisphosphate => glycerone phosphate + D-glyceraldehyde 3-phosphate  (system)
   Genes: WP_005282786.1 or K8O98_RS13880 [WP_005288725.1] or WP_005288761.1
   Rhea 22949; KEGG R01069

Genes: WP_005282779.1, K8O98_RS13930, WP_005288743.1, pfkA, WP_005282786.1, K8O98_RS13880, WP_005288761.1